gluconeogenesis III in an organism or community that the file does not name
Subsystem of filtered-Reactions.tbl (DriesClose/Validation-PaRMMoSaHN), a genome-scale metabolic model of an organism or community that the file does not name. It holds 19 reactions and 11 genes.

1. Pyruvate:carbon-dioxide ligase (ADP-forming), EC 6.4.1.1
   Pyruvate + ATP + H2CO3 -> Phosphate + H+ + ADP + Oxaloacetate  (cytosol)
   Genes: EABAIN_03340

2. 2-phospho-D-glycerate hydro-lyase (phosphoenolpyruvate-forming), EC 4.2.1.11
   2-Phospho-D-glycerate <-> H2O + Phosphoenolpyruvate  (cytosol)
   Genes: EABAIN_01580 or EABAIN_03285

3. D-Fructose-1,6-bisphosphate 1-phosphohydrolase, EC 3.1.3.11
   H2O + D-fructose-1,6-bisphosphate -> Phosphate + D-fructose-6-phosphate  (cytosol)
   Genes: EABAIN_01480

4. D-glucose-6-phosphate aldose-ketose-isomerase, EC 5.3.1.9
   D-glucose-6-phosphate <-> D-fructose-6-phosphate  (cytosol)
   Genes: EABAIN_11900

5. beta-D-Glucose 6-phosphate ketol-isomerase, EC 5.3.1.9
   beta-D-Glucose 6-phosphate <-> D-fructose-6-phosphate  (cytosol)
   Genes: EABAIN_11900

6. D-fructose-1,6-bisphosphate D-glyceraldehyde-3-phosphate-lyase (glycerone-phosphate-forming), EC 4.1.2.13, 4.1.2.7
   D-fructose-1,6-bisphosphate <-> Glycerone-phosphate + Glyceraldehyde3-phosphate  (cytosol)
   Genes: EABAIN_10665

7. D-glyceraldehyde-3-phosphate aldose-ketose-isomerase, EC 5.3.1.1
   Glyceraldehyde3-phosphate <-> Glycerone-phosphate  (cytosol)
   Genes: EABAIN_06045

8. Sedoheptulose 1,7-bisphosphate D-glyceraldehyde-3-phosphate-lyase, EC 4.1.2.13, 4.1.2.7
   Sedoheptulose 1,7-bisphosphate <-> Glycerone-phosphate + D-Erythrose4-phosphate  (cytosol)
   Genes: EABAIN_10665

9. D-Fructose 1-phosphate D-glyceraldehyde-3-phosphate-lyase, EC 4.1.2.13, 4.1.2.7
   D-fructose-1-phosphate <-> Glycerone-phosphate + D-Glyceraldehyde  (cytosol)
   Genes: EABAIN_10665

10. beta-D-fructose-1,6-bisphosphate D-glyceraldehyde-3-phosphate-lyase (glycerone-phosphate-forming), EC 4.1.2.13, 4.1.2.7
   1,6-di-O-phosphonato-beta-D-fructofuranose <-> Glycerone-phosphate + Glyceraldehyde3-phosphate  (cytosol)
   Genes: EABAIN_10665

11. D-Glyceraldehyde-3-phosphate:NAD+ oxidoreductase(phosphorylating), EC 1.2.1.12
   Phosphate + NAD + Glyceraldehyde3-phosphate <-> H+ + NADH + 1,3-Bisphospho-D-glycerate  (cytosol)
   Genes: EABAIN_02735 or EABAIN_12315

12. ATP:3-phospho-D-glycerate 1-phosphotransferase, EC 2.7.2.3
   ATP + 3-Phosphoglycerate <-> ADP + 1,3-Bisphospho-D-glycerate  (cytosol)
   Genes: EABAIN_01415

13. 2,3-bisphospho-D-glycerate 2-phosphohydrolase, EC 5.4.2.11, 3.1.3.13
   H2O + DPG -> Phosphate + 2 H+ + 3-Phosphoglycerate  (cytosol)
   Genes: EABAIN_01905

14. 2-Phospho-D-glycerate 2,3-phosphomutase, EC 5.4.2.11, 3.1.3.13
   2-Phospho-D-glycerate <-> 3-Phosphoglycerate  (cytosol)
   Genes: EABAIN_01905

15. alpha-D-Glucose 6-phosphate ketol-isomerase, EC 5.3.1.9
   D-glucose-6-phosphate <-> beta-D-Glucose 6-phosphate  (cytosol)
   Genes: EABAIN_11900

16. 3-Phospho-D-erythronate hydro-lyase, EC 4.2.1.11
   3-Phospho-D-erythronate <-> H2O + Phosphoenol-4-deoxy-3-tetrulosonate  (cytosol)
   Genes: EABAIN_01580 or EABAIN_03285

17. alpha-D-Glucose 6-phosphate ketol-isomerase, EC 5.3.1.9
   6-O-phosphonato-alpha-D-glucopyranose <-> 6-O-phosphonato-beta-D-fructofuranose  (cytosol)
   Genes: EABAIN_11900

18. beta-D-Fructose 1,6-bisphosphate 1-phosphohydrolase, EC 3.1.3.11
   H2O + 1,6-di-O-phosphonato-beta-D-fructofuranose -> Phosphate + 6-O-phosphonato-beta-D-fructofuranose  (cytosol)
   Genes: EABAIN_01480

19. Fructose-bisphosphatase, EC 3.1.3.11
   H2O + 1,6-di-O-phosphonato-beta-D-fructofuranose -> Phosphate + D-fructose-6-phosphate  (cytosol)
   Genes: EABAIN_01480

Genes: EABAIN_03340, EABAIN_01580, EABAIN_03285, EABAIN_01480, EABAIN_11900, EABAIN_06045, EABAIN_02735, EABAIN_12315, EABAIN_10665, EABAIN_01415, EABAIN_01905